AGORA2 Escherichia coli O55 H7 str 3256 97: Drug metabolism
Organism: Escherichia coli O55 H7 str 3256 97
184 reactions and 3 genes.

- 1-hydroxy S-ibuprofen-glucuronide + H2O => 1-hydroxy S-ibuprofen + D-glucuronate + H+ in the cytosol. 1-hydroxy S-ibuprofen beta-glucuronidase, encoded by 926029.3.4883_56.peg.
- 1-OH-midazolam-glucuronide + H2O => 1-OH-midazolam + D-glucuronate in the cytosol. 1-OH-midazolam-glucuronide beta-glucuronidase, encoded by 926029.3.4883_56.peg.
- 2-hydroxy-atorvastatin-acyl-glucuronide + H2O => 2-hydroxy-atorvastatin-acid / ortho-hydroxy-atorvastatin acid + D-glucuronate + H+ in the cytosol. 2-hydroxy-atorvastatin-acyl-glucuronide beta-glucuronidase, encoded by 926029.3.4883_56.peg.
- 2-hydroxy-atorvastatin-lactone-glucuronide + H2O => 2-hydroxy-atorvastatin-lactone / ortho-hydroxy-atorvastatin lactone + D-glucuronate in the cytosol. 2-hydroxy-atorvastatin-lactone-glucuronide beta-glucuronidase, encoded by 926029.3.4883_56.peg.
- 2-hydroxy S-ibuprofen-glucuronide + H2O => 2-hydroxy-S-ibuprofen + D-glucuronate + H+ in the cytosol. 2-hydroxy-S-ibuprofen beta-glucuronidase, encoded by 926029.3.4883_56.peg.
- 2-Hydroxy Carbamazepine Glucuronide + H2O => 2-Hydroxycarbamazepine + D-glucuronate in the cytosol. 2-Hydroxy Carbamazepine Glucuronide beta-glucuronidase, encoded by 926029.3.4883_56.peg.
- 2-Hydroxymetronidazole Glucuronide + H2O => 2-Hydroxymetronidazole + D-glucuronate in the cytosol. 2-Hydroxymetronidazole Glucuronide beta-glucuronidase, encoded by 926029.3.4883_56.peg.
- 3-hydroxy S-ibuprofen-glucuronide + H2O => 3-hydroxy S-ibuprofen + D-glucuronate + H+ in the cytosol. 3-hydroxy S-ibuprofen beta-glucuronidase, encoded by 926029.3.4883_56.peg.
- 3-Hydroxy Carbamazepine Glucuronide + H2O => 3-Hydroxycarbamazepine + D-glucuronate in the cytosol. 3-Hydroxy Carbamazepine Glucuronide beta-glucuronidase, encoded by 926029.3.4883_56.peg.
- 3-Hydroxydesloratadine Glucuronide + H2O => 3-Hydroxydesloratadine + D-glucuronate in the cytosol. 3-Hydroxydesloratadine Glucuronide beta-glucuronidase, encoded by 926029.3.4883_56.peg.
- 3-Hydroxy N-Desethylamiodarone Glucuronide (3-Hydroxy_MDEA_Glc) (M15) + H2O => 3-Hydroxy N-Desethylamiodarone (3-Hydroxy_MDEA) (M8) + D-glucuronate in the cytosol. 3-Hydroxy N-Desethylamiodarone Glucuronide (3-Hydroxy_MDEA_Glc) (M15) beta-glucuronidase, encoded by 926029.3.4883_56.peg.
- 3-Hydroxymorphinan O-Glucuronide + H2O => 3-Hydroxymorphinan + D-glucuronate in the cytosol. 3-Hydroxymorphinan O-Glucuronide beta-glucuronidase, encoded by 926029.3.4883_56.peg.
- 4-Dehydroxytempol 1-O-Glucuronide + H2O => 4-Dehydroxytempol + D-glucuronate + H+ in the cytosol. 4-Dehydroxytempol 1-O-Glucuronide beta-glucuronidase, encoded by 926029.3.4883_56.peg.
- 4-OH-midazolam-glucuronide + H2O => 4-OH-midazolam + D-glucuronate in the cytosol. 4-OH-midazolam-glucuronide beta-glucuronidase, encoded by 926029.3.4883_56.peg.
- 4-Hydroxydiclofenac Glucuronide + H2O => 4-Hydroxydiclofenac + D-glucuronate + H+ in the cytosol. 4-Hydroxydiclofenac Glucuronide beta-glucuronidase, encoded by 926029.3.4883_56.peg.
- 4-Hydroxybenzyl Ketoprofen Glucuronide + H2O => 4-Hydroxybenzyl Ketoprofen + D-glucuronate + H+ in the cytosol. 4-Hydroxybenzyl Ketoprofen Glucuronide beta-glucuronidase, encoded by 926029.3.4883_56.peg.
- 4-Hydroxy Levamisole Glucuronide + H2O => 4-Hydroxy Levamisole (M1) + D-glucuronate in the cytosol. 4-Hydroxy Levamisole Glucuronide beta-glucuronidase, encoded by 926029.3.4883_56.peg.
- 4-Hydroxymethamphetamine Glucuronide + H2O => 4-Hydroxymethamphetamine + D-glucuronate + H+ in the cytosol. 4-Hydroxymethamphetamine Glucuronide beta-glucuronidase, encoded by 926029.3.4883_56.peg.
- 4-Hydroxypropranolol Glucuronide + H2O => 4-Hydroxypropanolol + D-glucuronate in the cytosol. 4-Hydroxypropranolol Glucuronide beta-glucuronidase, encoded by 926029.3.4883_56.peg.
- 4-Hydroxy Triazolam Glucuronide + H2O => 4-Hydroxytriazolam + D-glucuronate in the cytosol. 4-Hydroxy Triazolam Glucuronide beta-glucuronidase, encoded by 926029.3.4883_56.peg.
- 4-Hydroxyvoriconazole Glucuronide + H2O => 4-Hydroxyvoriconazole + D-glucuronate + H+ in the cytosol. 4-Hydroxyvoriconazole Glucuronide beta-glucuronidase, encoded by 926029.3.4883_56.peg.
- 5-hydroxy-fluvastatin-glucuronide + H2O => 5-hydroxy-fluvastatin + D-glucuronate in the cytosol. 5-hydroxy-fluvastatin-glucuronide beta-glucuronidase, encoded by 926029.3.4883_56.peg.
- 5-Hydroxy-Sulfapyridine-O-Glucuronide + H2O => 5-Hydroxy-Sulfapyridine + D-glucuronate + H+ in the cytosol. 5-Hydroxy-Sulfapyridine-O-Glucuronide beta-glucuronidase, encoded by 926029.3.4883_56.peg.
- 6-beta-OH-gliclazide-glucuronide + H2O => 6-beta-OH-gliclazide + D-glucuronate in the cytosol. 6-beta-OH-gliclazide-glucuronide beta-glucuronidase, encoded by 926029.3.4883_56.peg.
- 6-hydroxy-fluvastatin-glucuronide + H2O => 6-hydroxy-fluvastatin + D-glucuronate in the cytosol. 6-hydroxy-fluvastatin-glucuronide beta-glucuronidase, encoded by 926029.3.4883_56.peg.
- 7-beta-OH-gliclazide-glucuronide + H2O => 7-beta-OH-gliclazide + D-glucuronate in the cytosol. 7-beta-OH-gliclazide beta-glucuronidase, encoded by 926029.3.4883_56.peg.
- 7-hydroxy-Efavirenz Glucuronide + H2O => 7-hydroxy-Efavirenz + D-glucuronate + H+ in the cytosol. 7-hydroxy-Efavirenz Glucuronide beta-glucuronidase, encoded by 926029.3.4883_56.peg.
- 8,14-Dihydroxyefavirenz Glucuronide + H2O => 8,14-Dihydroxyefavirenz + D-glucuronate + H+ in the cytosol. 8 14-Dihydroxyefavirenz Glucuronide beta-glucuronidase, encoded by 926029.3.4883_56.peg.
- 8-hydroxy-Efavirenz Glucuronide + H2O => 8-hydroxy-Efavirenz + D-glucuronate + H+ in the cytosol. 8-hydroxy-Efavirenz Glucuronide beta-glucuronidase, encoded by 926029.3.4883_56.peg.
- 5-Aminosalicylic Acid (Mesalamine) + Acetyl-CoA => N-Acetyl-5-Aminosalicylic Acid + CoA in the cytosol. 5-aminosalicylic acid acetylation, encoded by 926029.3.4709_48.peg.
- Acetaminophen glucuronide + H2O => acetaminophen/ paracetamol + D-glucuronate in the cytosol. Acetaminophen glucuronide beta-glucuronidase, encoded by 926029.3.4883_56.peg.
- Acetaminophen Glucuronide + H2O => acetaminophen/ paracetamol + D-glucuronate in the cytosol. Acetaminophen Glucuronide beta-glucuronidase, encoded by 926029.3.4883_56.peg.
- Acetyl 4-Aminobenzoylglycine Glucuronide + H2O => Acetyl 4-Aminobenzoylglycine + D-glucuronate in the cytosol. Acetyl 4-Aminobenzoylglycine Glucuronide beta-glucuronidase, encoded by 926029.3.4883_56.peg.
- O2 [periplasm] + R788 (Fostamatinib) [periplasm] => CO2 [periplasm] + H+ [cytosol] + phosphate [cytosol] + R406 [periplasm]. Glycerone Phosphate Phosphohydrolase (Fostamatinib), periplasmatic, no gene assigned.
- 4-Hydroxyalprazolam Glucuronide + H2O => 4-Hydroxyalprazolam + D-glucuronate in the cytosol. 4-Hydroxyalprazolam Glucuronide beta-glucuronidase, encoded by 926029.3.4883_56.peg.
- Alpha-Hydroxyalprazolam Glucuronide + H2O => Alpha-Hydroxyalprazolam + D-glucuronate in the cytosol. Alpha-Hydroxyalprazolam Glucuronide beta-glucuronidase, encoded by 926029.3.4883_56.peg.
- Desmethylalfentanil Glucuronide (AM14 Glucuronide) + H2O => Desmethylalfentanil (AM14) + D-glucuronate + H+ in the cytosol. Desmethylalfentanil Glucuronide (AM14 Glucuronide) beta-glucuronidase, encoded by 926029.3.4883_56.peg.
- AM1c-glucuronide (cyclosporine) + H2O => AM1c (cyclosporine) + D-glucuronate in the cytosol. AM1c-glucuronide (cyclosporine) beta-glucuronidase, encoded by 926029.3.4883_56.peg.
- N-(4-Hydroxyphenyl)Propanamide Glucuronide (AM5 Glucuronide) + H2O => N-(4-Hydroxyphenyl)Propanamide (AM5) + D-glucuronate + H+ in the cytosol. N-(4-Hydroxyphenyl)Propanamide Glucuronide (AM5 Glucuronide) beta-glucuronidase, encoded by 926029.3.4883_56.peg.
- Desmethylnoralfentanil Glucuronide (AM6 Glucuronide) + H2O => Desmethylnoralfentanil (AM6) + D-glucuronate + H+ in the cytosol. Desmethylnoralfentanil Glucuronide (AM6 Glucuronide) beta-glucuronidase, encoded by 926029.3.4883_56.peg.
- Carboxylamiodarone Glucuronide (M19) + H2O => Carboxylamiodarone (M12) + D-glucuronate + H+ in the cytosol. Carboxylamiodarone Glucuronide (M19) beta-glucuronidase, encoded by 926029.3.4883_56.peg.
- Amiodarone Glucuronide (M16) + H2O => Amiodarone + D-glucuronate + H+ in the cytosol. Amiodarone Glucuronide (M16) beta-glucuronidase, encoded by 926029.3.4883_56.peg.
- Amantadine M6 Glucuronide + H2O => Oxidation Product Of M3 M6 + D-glucuronate in the cytosol. Amantadine M6 Glucuronide beta-glucuronidase, encoded by 926029.3.4883_56.peg.
- 4-Aminobenzoylglycine Glucuronide + H2O => 4-Aminobenzoylglycine + D-glucuronate in the cytosol. 4-Aminobenzoylglycine Glucuronide beta-glucuronidase, encoded by 926029.3.4883_56.peg.
- atorvastatin-acyl-glucuronide / G2 => atorvastatin-lactone + D-glucuronate in the cytosol. atorvastatin-acyl-glucuronide / G2 beta-glucuronidase, encoded by 926029.3.4883_56.peg.
- atorvastatin-ether-glucuronide -G1 + 2 H2O => atorvastatin-acid + 2 D-glucuronate in the cytosol. atorvastatin-ether-glucuronide -G1 beta-glucuronidase, encoded by 926029.3.4883_56.peg.
- atorvastatin-lactone-ether-glucuronide / G3 + H2O => atorvastatin-lactone + D-glucuronate in the cytosol. atorvastatin-lactone-ether-glucuronide / G3 beta-glucuronidase, encoded by 926029.3.4883_56.peg.
- Bis-(P-Hydroxy-Phenyl)-Pyridyl-2-Methane Glucuronide + H2O => (Bis-(P-Hydroxyphenyl)-Pyridyl-2-Methane + D-glucuronate + H+ in the cytosol. Bis-(P-Hydroxy-Phenyl)-Pyridyl-2-Methane Glucuronide beta-glucuronidase, encoded by 926029.3.4883_56.peg.
- BILR M10 + H2O => BILR 355 + D-glucuronate + H+ in the cytosol. BILR M10 beta-glucuronidase, encoded by 926029.3.4883_56.peg.
- BILR M12 + H2O => BILR M7 + D-glucuronate + H+ in the cytosol. BILR M12 beta-glucuronidase, encoded by 926029.3.4883_56.peg.
- BILR M15 + H2O => BILR M14 + D-glucuronate + H+ in the cytosol. BILR M15 beta-glucuronidase, encoded by 926029.3.4883_56.peg.
- BILR M16 + H2O => BILR 355 + D-glucuronate + H+ in the cytosol. BILR M16 beta-glucuronidase, encoded by 926029.3.4883_56.peg.
- Bosentan Glucuronide + H2O => Bosentan + D-glucuronate + H+ in the cytosol. Bosentan Glucuronide beta-glucuronidase, encoded by 926029.3.4883_56.peg.
- Benzoic Acid Glucuronide + H2O => benzoate + D-glucuronate + H+ in the cytosol. Benzoic Acid Glucuronide beta-glucuronidase, encoded by 926029.3.4883_56.peg.
- Chloramphenicol [periplasm] + H+ [cytosol] + NADPH [cytosol] <=> H2O [cytosol] + NADP+ [cytosol] + Nitrosochloramphenicol [periplasm]. Chloramphenicol Microbiota nitroreduction, periplasmatic, no gene assigned.
- S-carboxy ibuprofen glucuronide + H2O => S-carboxy ibuprofen + D-glucuronate + H+ in the cytosol. S-carboxy ibuprofen beta-glucuronidase, encoded by 926029.3.4883_56.peg.
- Carbamazepine Glucuronide + H2O => Carbamazepine + D-glucuronate in the cytosol. Carbamazepine Glucuronide beta-glucuronidase, encoded by 926029.3.4883_56.peg.
- 4 H+ [cytosol] + 0.5 O2 [cytosol] + Ubiquinol-8 [cytosol] => H2O [cytosol] + 4 H+ [periplasm] + Ubiquinone-8 [cytosol]. Cytochrome Cbb3 oxidase (Ubiquinol), periplasmatic, no gene assigned.
- CD6168 Glucuronide + H2O => CD6168 + D-glucuronate + 2 H+ in the cytosol. CD6168 Glucuronide beta-glucuronidase, encoded by 926029.3.4883_56.peg.
- Chloramphenicol 3-Glucuronide + H2O => Chloramphenicol + D-glucuronate in the cytosol. Chloramphenicol 3-Glucuronide beta-glucuronidase, encoded by 926029.3.4883_56.peg.
- Carboxycelecoxib Glucuronide + H2O => Carboxycelecoxib + D-glucuronate + H+ in the cytosol. Carboxycelecoxib Glucuronide beta-glucuronidase, encoded by 926029.3.4883_56.peg.
- Celecoxib Glucuronide + H2O => Celecoxib + D-glucuronate in the cytosol. Celecoxib Glucuronide beta-glucuronidase, encoded by 926029.3.4883_56.peg.
- Clopidogrel Acyl-Beta-D-Glucuronide + H2O => Clopidogrel Carboxylic Acid + D-glucuronate in the cytosol. Clopidogrel Acyl-Beta-D-Glucuronide beta-glucuronidase, encoded by 926029.3.4883_56.peg.
- cerivastatin-M1-glucuronide + H2O => cerivastatin-M1 + D-glucuronate in the cytosol. cerivastatin-M1-glucuronide beta-glucuronidase, encoded by 926029.3.4883_56.peg.
- cerivastatin-M23-glucuronide + H2O => cerivastatin-M23 + D-glucuronate in the cytosol. cerivastatin-M23-glucuronide beta-glucuronidase, encoded by 926029.3.4883_56.peg.
- Clonazepam [periplasm] + 3 H+ [cytosol] + 3 NADPH [cytosol] <=> 7-Aminoclonazepam [periplasm] + 2 H2O [cytosol] + 3 NADP+ [cytosol]. Clonazepam Microbiota nitroreduction, periplasmatic, no gene assigned.
- Deaminated Amiodarone Glucuronide (M14) + H2O => Deaminated Amiodarone (M5) + D-glucuronate in the cytosol. Deaminated Amiodarone Glucuronide (M14) beta-glucuronidase, encoded by 926029.3.4883_56.peg.
- Diclofenac Acyl Glucuronide + H2O => Diclofenac + D-glucuronate + H+ in the cytosol. Diclofenac Acyl Glucuronide beta-glucuronidase, encoded by 926029.3.4883_56.peg.
- Di-N-Desethylamiodarone Glucuronide Conjugate (DDEA_Glc) + H2O => Di-N-Desethylamiodarone (DDEA) + D-glucuronate in the cytosol. Di-N-Desethylamiodarone Glucuronide Conjugate (DDEA_Glc) beta-glucuronidase, encoded by 926029.3.4883_56.peg.
- Desmethylastemozole Glucuronide + H2O => Desmethylastemizole + D-glucuronate in the cytosol. Desmethylastemozole Glucuronide beta-glucuronidase, encoded by 926029.3.4883_56.peg.
- Digoxin 16-Glucuronide + H2O => Digoxin + D-glucuronate + H+ in the cytosol. Digoxin 16-Glucuronide beta-glucuronidase, encoded by 926029.3.4883_56.peg.
- Deleobuvir Glucuronide + H2O => Deleobuvir + D-glucuronate + 2 H+ in the cytosol. Deleobuvir Glucuronide beta-glucuronidase, encoded by 926029.3.4883_56.peg.
- Donepezil Metabolite M11 + H2O => 6-O-Desmethyldonepezil + D-glucuronate in the cytosol. Donepezil Metabolite M11 beta-glucuronidase, encoded by 926029.3.4883_56.peg.
- Donepezil Metabolite M12 + H2O => 5-O-Desmethyl Donepezil + D-glucuronate in the cytosol. Donepezil Metabolite M12 beta-glucuronidase, encoded by 926029.3.4883_56.peg.
- Donepezil Metabolite M13 + H2O => Donepezil Metabolite M9 + D-glucuronate in the cytosol. Donepezil Metabolite M13 beta-glucuronidase, encoded by 926029.3.4883_56.peg.
- Donepezil Metabolite M14 + H2O => Donepezil Metabolite M9 + D-glucuronate in the cytosol. Donepezil Metabolite M14 beta-glucuronidase, encoded by 926029.3.4883_56.peg.
- Etravarine Dihydroxylated Glucuronide + H2O => Etravarine Dihydroxylated (M4, M5, M6) + D-glucuronate + H+ in the cytosol. Etravarine Dihydroxylated Glucuronide beta-glucuronidase, encoded by 926029.3.4883_56.peg.
- Dihydroxyvoriconazole Glucuronide + H2O => Dihydroxyvoriconazole + D-glucuronate + H+ in the cytosol. Dihydroxyvoriconazole Glucuronide beta-glucuronidase, encoded by 926029.3.4883_56.peg.
- Dextrorphan O-Glucuronide + H2O => Dextrorphan + D-glucuronate + H+ in the cytosol. Dextrorphan O-Glucuronide beta-glucuronidase, encoded by 926029.3.4883_56.peg.
- Efavirenz Glucuronide + H2O => Efavirenz + D-glucuronate + H+ in the cytosol. Efavirenz Glucuronide beta-glucuronidase, encoded by 926029.3.4883_56.peg.
- Eltrombopag Glucuronide (M2) + H2O => Eltrombopag + D-glucuronate + H+ in the cytosol. Eltrombopag Glucuronide (M2) beta-glucuronidase, encoded by 926029.3.4883_56.peg.
- Eltrombopag M4 (Glucuronide Conjugate) + H2O => D-glucuronate + H+ + Sb_Y (Intermediate Of M4) in the cytosol. Eltrombopag M4 (Glucuronide Conjugate) beta-glucuronidase, encoded by 926029.3.4883_56.peg.
- 17beta-estradiol 3-glucosiduronic acid + H2O => Estradiol c + D-glucuronate + H+ in the cytosol. Estradiol-17-glucuronide beta-glucuronidase, encoded by 926029.3.4883_56.peg.
- 16-Glucuronide-estriol + H2O => Estriol c + D-glucuronate + H+ in the cytosol. Estriol-16-glucuronide beta-glucuronidase, encoded by 926029.3.4883_56.peg.
- estrone 3-glucosiduronic acid + H2O => Estrone cytosol + D-glucuronate + H+ in the cytosol. Estrone-3-glucuronide beta-glucuronidase, encoded by 926029.3.4883_56.peg.
- Ezetimibe Glucuronide + H2O => Ezetimibe + D-glucuronate in the cytosol. Ezetimibe Glucuronide beta-glucuronidase, encoded by 926029.3.4883_56.peg.
- 5-Fluorocytosine + H2O + H+ => 5-Fluorouracil + Ammonium in the cytosol. Cytosine Deaminase (5-Fluorocytosine), encoded by 926029.3.1369.peg.
- 5-Fluorocytosine + H2O + H+ => 5-Fluorouracil + Ammonium in the periplasm. Cytosine Deaminase (5-Fluorocytosine), periplasmatic, no gene assigned.
- fluvstatin-glucuronide + H2O => fluvastatin + D-glucuronate in the cytosol. fluvstatin-glucuronide beta-glucuronidase, encoded by 926029.3.4883_56.peg.
- des-isopropyl-dihydro-fluvastatin-tetranor-glucuronide + H2O => des-isopropyl-dihydro-fluvastatin-tetranor + D-glucuronate in the cytosol. des-isopropyl-dihydro-fluvastatin-tetranor-glucuronide beta-glucuronidase, encoded by 926029.3.4883_56.peg.
- Galantamine Glucuronide + H2O => D-glucuronate + Galantamine in the cytosol. Galantamine Glucuronide beta-glucuronidase, encoded by 926029.3.4883_56.peg.
- Gemfibrozil 1-O-Beta-Glucuronide + H2O => D-glucuronate + Gemfibrozil + H+ in the cytosol. Gemfibrozil 1-O-Beta-Glucuronide beta-glucuronidase, encoded by 926029.3.4883_56.peg.
- M3 Glucuronide + H2O => D-glucuronate + Gemfibrozil M3 (Benzoic Acid Metabolite) + H+ in the cytosol. M3 Glucuronide beta-glucuronidase, encoded by 926029.3.4883_56.peg.
- M2 Glucuronide + H2O => D-glucuronate + Gemfibrozil M2 (Benzyl Alcohol Metabolite) + H+ in the cytosol. M2 Glucuronide beta-glucuronidase, encoded by 926029.3.4883_56.peg.
- M1 Glucuronide + H2O => D-glucuronate + Gemfibrozil M1 (4-Ring Hydroxylated Metabolite) + H+ in the cytosol. M1 Glucuronide beta-glucuronidase, encoded by 926029.3.4883_56.peg.
- glucuronide-thiomethyl-acetaminophen conjugate + H2O => D-glucuronate + thiomethyl-conjugate-acetaminophen in the cytosol. glucuronide-thiomethyl-acetaminophen conjugate beta-glucuronidase, encoded by 926029.3.4883_56.peg.
- ATP [cytosol] + H2O [cytosol] + potassium [periplasm] => ADP [cytosol] + H+ [periplasm] + potassium [cytosol] + phosphate [cytosol]. H+/K+ Gastric/Non-Gastric P-ATPase And ABC ATPase, periplasmatic (EC 3.6.3.10, 3.6.3.12), no gene assigned.
- H2O + Hesperetin 3,7-Diglucuronide => D-glucuronate + Hesperetin 7-O-Glucuronide (Aglycone Of Hesperidin) in the cytosol. Hesperetin 3 7-Diglucuronide beta-glucuronidase, encoded by 926029.3.4883_56.peg.
- H2O + Hesperetin 7-O-Glucuronide (Aglycone Of Hesperidin) => D-glucuronate + Hesperetin in the cytosol. Hesperetin 7-O-Glucuronide (Aglycone Of Hesperidin) beta-glucuronidase, encoded by 926029.3.4883_56.peg.
- H2O + Hesperetin 3,7-Diglucuronide => D-glucuronate + Hesperetin 3-O-Glucuronide (Aglycone Of Hesperidin) in the cytosol. Hesperetin 3 7-Diglucuronide beta-glucuronidase, encoded by 926029.3.4883_56.peg.
- H2O + Hesperetin 3-O-Glucuronide (Aglycone Of Hesperidin) => D-glucuronate + Hesperetin in the cytosol. Hesperetin 3-O-Glucuronide (Aglycone Of Hesperidin) beta-glucuronidase, encoded by 926029.3.4883_56.peg.
- H2O + Hesperetin 3-O-Glucuronide 7-Sulfate => D-glucuronate + H+ + Hesperetin 7-O-Sulfate in the cytosol. Hesperetin 3-O-Glucuronide 7-Sulfate beta-glucuronidase, encoded by 926029.3.4883_56.peg.
- H2O + Hesperetin 7-O-Glucuronide 3-Sulfate => D-glucuronate + H+ + Hesperetin 3-O-Sulfate in the cytosol. Hesperetin 7-O-Glucuronide 3-Sulfate beta-glucuronidase, encoded by 926029.3.4883_56.peg.
- H2O + ibuprofen acyl glucuronide => D-glucuronate + H+ + ibuprofen-S in the cytosol. ibuprofen acyl glucuronide beta-glucuronidase, encoded by 926029.3.4883_56.peg.
- H2O + Indomethacin Glucuronide => D-glucuronate + H+ + Indomethacin in the cytosol. Indomethacin Glucuronide beta-glucuronidase, encoded by 926029.3.4883_56.peg.
- H2O + Indanyl Glucuronide M1 => D-glucuronate + H+ + Indinavir in the cytosol. Indanyl Glucuronide M1 beta-glucuronidase, encoded by 926029.3.4883_56.peg.
- Acetyl-CoA + Isoniazid <=> N-Acetylisoniazid + CoA in the cytosol. 5-aminosalicylic acid acetylation, encoded by 926029.3.4709_48.peg.
- H2O + Isosorbide 5-Mononitrate 2-Beta-D-Glucuronide => D-glucuronate + Isosorbide 5-Mononitrate in the cytosol. Isosorbide 5-Mononitrate 2-Beta-D-Glucuronide beta-glucuronidase, encoded by 926029.3.4883_56.peg.
- H2O + Ketoprofen Glucuronide => D-glucuronate + H+ + Ketoprofen (2-(3-Benzoylphenyl)Propionic Acid) in the cytosol. Ketoprofen Glucuronide beta-glucuronidase, encoded by 926029.3.4883_56.peg.
- H2O + Losartan-N1-glucuronide => D-glucuronate + H+ + Losartan in the cytosol. Losartan-N1-glucuronide beta-glucuronidase, encoded by 926029.3.4883_56.peg.
- H2O + Losartan-M4 (glucuronide derivative) => D-glucuronate + H+ + Losartan-E3174/ losartan-M6 in the cytosol. Losartan-M4 (glucuronide derivative) beta-glucuronidase, encoded by 926029.3.4883_56.peg.
- H2O + Losartan-N2-glucuronide / Losartan-M7 => D-glucuronate + H+ + Losartan in the cytosol. Losartan-N2-glucuronide / Losartan-M7 beta-glucuronidase, encoded by 926029.3.4883_56.peg.
- H2O + Midazolam-Glucuronide => D-glucuronate + H+ + Midazolam in the cytosol. Midazolam-glucuronide beta-glucuronidase, encoded by 926029.3.4883_56.peg.
- H2O + Midazolam Glucuronide => D-glucuronate + Midazolam in the cytosol. Midazolam Glucuronide beta-glucuronidase, encoded by 926029.3.4883_56.peg.
- H2O + Misonidazole Glucuronide => D-glucuronate + Misonidazole in the cytosol. Misonidazole Glucuronide beta-glucuronidase, encoded by 926029.3.4883_56.peg.
- H2O + Morphine 3-Glucuronide => D-glucuronate + H+ + Morphine in the cytosol. Morphine 3-Glucuronide beta-glucuronidase, encoded by 926029.3.4883_56.peg.
- H2O + Morphine 6-Glucuronide => D-glucuronate + H+ + Morphine in the cytosol. Morphine 6-Glucuronide beta-glucuronidase, encoded by 926029.3.4883_56.peg.
- H2O + Metronidazole Beta-D-Glucuronide => D-glucuronate + Metronidazole in the cytosol. Metronidazole Beta-D-Glucuronide beta-glucuronidase, encoded by 926029.3.4883_56.peg.
- H2O + Nisoldipine (M5) Glucuronide => D-glucuronate + H+ + Nisoldipine (M5) in the cytosol. Nisoldipine (M5) Glucuronide beta-glucuronidase, encoded by 926029.3.4883_56.peg.
- H2O + H+ + Norverapamil Glucuronide => D-glucuronate + Norverapamil in the cytosol. Norverapamil Glucuronide beta-glucuronidase, encoded by 926029.3.4883_56.peg.
- Norverapamil [cytosol] => Norverapamil [periplasm]. beta-glucuronidase reaction product export Norverapamil, periplasmatic, no gene assigned.
- 3 H+ [periplasm] + 3 NADPH [cytosol] + Nitrazepam, Benzalin, Neozepam [periplasm] <=> 7-Amino Nitrozepam [periplasm] + 2 H2O [periplasm] + 3 NADP+ [cytosol]. Nitrazepam Microbiota nitroreduction, periplasmatic, no gene assigned.
- N-Hydroxylated Phenacetin Glucuronide + H2O => N-Hydroxylated Phenacetin + D-glucuronate in the cytosol. N-Hydroxylated Phenacetin Glucuronide beta-glucuronidase, encoded by 926029.3.4883_56.peg.
- H2O + O-Desmethylepigalantamine Glucuronide => D-glucuronate + O-Desmethylepigalantamine in the cytosol. O-Desmethylepigalantamine Glucuronide beta-glucuronidase, encoded by 926029.3.4883_56.peg.
- H2O + O-Desmethylgalantamine Glucuronide => D-glucuronate + O-Desmethylgalantamine in the cytosol. O-Desmethylgalantamine Glucuronide beta-glucuronidase, encoded by 926029.3.4883_56.peg.
- H2O + Etravarine Monohydroxylated Glucuronide (M7) => D-glucuronate + H+ + Etravarine Monohydroxylated (M1, M2, M3) in the cytosol. Etravarine Monohydroxylated Glucuronide (M7) beta-glucuronidase, encoded by 926029.3.4883_56.peg.
- H2O + Phenobarbital O-Glucuronide => D-glucuronate + P-Hydroxyphenobarbital in the cytosol. Phenobarbital O-Glucuronide beta-glucuronidase, encoded by 926029.3.4883_56.peg.
- H2O + 3-(3-Hydroxyphenyl)Propionate Glucuronide => D-glucuronate + p-hydroxyphenylpropionic acid in the cytosol. 3-(3-Hydroxyphenyl)Propionate Glucuronide beta-glucuronidase, encoded by 926029.3.4883_56.peg.
- H2O + Phenacetin Glucuronide => N-Hydroxylated Phenacetin + D-glucuronate in the cytosol. Phenacetin Glucuronide beta-glucuronidase, encoded by 926029.3.4883_56.peg.
- H2O + Probenecid Acyl Beta-D-Glucuronide => D-glucuronate + H+ + Probenecid in the cytosol. Probenecid Acyl Beta-D-Glucuronide beta-glucuronidase, encoded by 926029.3.4883_56.peg.
- H2O + Prontosil Glucuronide => D-glucuronate + Prontosil in the cytosol. Prontosil Glucuronide beta-glucuronidase, encoded by 926029.3.4883_56.peg.
- H2O + Propranolol Glucuronide => D-glucuronate + Propranolol in the cytosol. Propranolol Glucuronide beta-glucuronidase, encoded by 926029.3.4883_56.peg.
- H2O + Paroxetine Mii Glucuronide => D-glucuronate + H+ + Paroxetine Mii in the cytosol. Paroxetine Mii Glucuronide beta-glucuronidase, encoded by 926029.3.4883_56.peg.
- H2O + Paroxetine Mi Glucuronide => D-glucuronate + H+ + Paroxetine Mi in the cytosol. Paroxetine Mi Glucuronide beta-glucuronidase, encoded by 926029.3.4883_56.peg.
- 2 H2O + pitavastatin-glucuronide => 2 D-glucuronate + 2 H+ + pitavastatin in the cytosol. pitavastatin-glucuronide beta-glucuronidase, encoded by 926029.3.4883_56.peg.
- H2O + pravastatin glucuronide => D-glucuronate + pravastatin in the cytosol. pravastatin glucuronide beta-glucuronidase, encoded by 926029.3.4883_56.peg.
- H2O + Lactam N-Glucuronide Of R406 => D-glucuronate + H+ + R406 in the cytosol. Lactam N-Glucuronide Of R406 beta-glucuronidase, encoded by 926029.3.4883_56.peg.
- H2O + Glucuronide R529 => D-glucuronate + H+ + R529 in the cytosol. Glucuronide R529 beta-glucuronidase, encoded by 926029.3.4883_56.peg.
- H2O + regorafenib-N-ß-glucuronide => D-glucuronate + H+ + Regorafenib in the cytosol. Regorafenib-glucuronide beta-glucuronidase, encoded by 926029.3.4883_56.peg.
- H2O + Repaglinide Acyl-Beta-D-Glucuronide => D-glucuronate + H+ + Repaglinide in the cytosol. Repaglinide Acyl-Beta-D-Glucuronide beta-glucuronidase, encoded by 926029.3.4883_56.peg.
- H2O + SKF 104557 Carbamyl Glucuronide => CO2 + D-glucuronate + H+ + SKF 104557 (N-Despropyl Ropinirole) in the cytosol. SKF 104557 Carbamyl Glucuronide beta-glucuronidase, encoded by 926029.3.4883_56.peg.
- H2O + SKF 96990 Glucuronide => D-glucuronate + SKF 96990 in the cytosol. SKF 96990 Glucuronide beta-glucuronidase, encoded by 926029.3.4883_56.peg.
- H2O + SKF 89124 Glucuronide => D-glucuronate + Hydroxy Ropinirole in the cytosol. SKF 89124 Glucuronide beta-glucuronidase, encoded by 926029.3.4883_56.peg.
- 2 H2O + rosuvastatin-glucuronide => 2 D-glucuronate + 2 H+ + rosuvastatin in the cytosol. rosuvastatin-glucuronide beta-glucuronidase, encoded by 926029.3.4883_56.peg.
- R-6-Hydroxywarfarin Glucuronate + H2O => R-6-Hydroxywarfarin + D-glucuronate + 2 H+ in the cytosol. R-6-Hydroxywarfarin Glucuronate beta-glucuronidase, encoded by 926029.3.4883_56.peg.
- R-7-Hydroxy Warfarin Glucuronate + H2O => R-7-Hydroxywarfarin + D-glucuronate + 2 H+ in the cytosol. R-7-Hydroxy Warfarin Glucuronate beta-glucuronidase, encoded by 926029.3.4883_56.peg.
- R-8-Hydroxywarfarin Glucuronate + H2O => R-8-Hydroxywarfarin + D-glucuronate + 2 H+ in the cytosol. R-8-Hydroxywarfarin Glucuronate beta-glucuronidase, encoded by 926029.3.4883_56.peg.
- H2O + SCH 488128 => Ezetimibe + D-glucuronate in the cytosol. SCH 488128 beta-glucuronidase, encoded by 926029.3.4883_56.peg.
- H2O + SCH 57871 Glucuronide => D-glucuronate + SCH 57871 in the cytosol. SCH 57871 Glucuronide beta-glucuronidase, encoded by 926029.3.4883_56.peg.
- 2-Demethylmenaquinol 8 [cytosol] + selenate [periplasm] => 2-Demethylmenaquinone 8 [cytosol] + H2O [periplasm] + selenite [periplasm]. Selenate reductase (2-demethylmenaquinone), periplasmatic, no gene assigned.
- Menaquinol 8 [cytosol] + selenate [periplasm] => H2O [periplasm] + Menaquinone 8 [cytosol] + selenite [periplasm]. Selenate reductase (Menaquinol), periplasmatic, no gene assigned.
- H2O + Nw 1689 Acyl Glucuronide => D-glucuronate + H+ + Nw 1689 (N-Dealkylated Safinamide) in the cytosol. Nw 1689 Acyl Glucuronide beta-glucuronidase, encoded by 926029.3.4883_56.peg.
- H2O + Sulfathiazole Glucuronide => D-glucuronate + Sulfathiazole in the cytosol. Sulfathiazole Glucuronide beta-glucuronidase, encoded by 926029.3.4883_56.peg.
- H2O + simvastatin-acyl-glucuronide => D-glucuronate + H+ + simvastatin dihydroxy acid form in the cytosol. simvastatin-acyl-glucuronide beta-glucuronidase, encoded by 926029.3.4883_56.peg.
- H2O + 2-Sulfamoylacetylphenol Glucuronide => D-glucuronate + H+ + 2-Sulfamoylacetylphenol in the cytosol. 2-Sulfamoylacetylphenol Glucuronide beta-glucuronidase, encoded by 926029.3.4883_56.peg.
- H2O + SN38 glucuronide => D-glucuronate + H+ + SN-38 in the cytosol. SN38 glucuronide beta-glucuronidase, encoded by 926029.3.4883_56.peg.
- H2O + Sulfinpyrazone Glucuronide => D-glucuronate + Sulfinpyrazone in the cytosol. Sulfinpyrazone Glucuronide beta-glucuronidase, encoded by 926029.3.4883_56.peg.
- H2O + Sulfinpyrazone Sulfone Glucuronide => D-glucuronate + Sulfinpyrazone Sulfone in the cytosol. Sulfinpyrazone Sulfone Glucuronide beta-glucuronidase, encoded by 926029.3.4883_56.peg.
- H2O + Sitagliptin M3 (Ether Glucuronide Conjugate Of A Hydroxylated Derivative) => D-glucuronate + Sitagliptin in the cytosol. Sitagliptin M3 (Ether Glucuronide Conjugate Of A Hydroxylated Derivative) beta-glucuronidase, encoded by 926029.3.4883_56.peg.
- H2O + H+ + Sitagliptin M4 (N-Carbomyl Glucuronide Conjugate) => CO2 + D-glucuronate + Sitagliptin in the cytosol. Sitagliptin M4 (N-Carbomyl Glucuronide Conjugate) beta-glucuronidase, encoded by 926029.3.4883_56.peg.
- S-4-Hydroxywarfarin Glucuronate + H2O => S-4-Hydroxywarfarin + D-glucuronate + 2 H+ in the cytosol. S-4-Hydroxywarfarin Glucuronate beta-glucuronidase, encoded by 926029.3.4883_56.peg.
- S-6-Hydroxywarfarin Glucuronate + H2O => S-6-Hydroxywarfarin + D-glucuronate + 2 H+ in the cytosol. S-6-Hydroxywarfarin Glucuronate beta-glucuronidase, encoded by 926029.3.4883_56.peg.
- H2O + N-(2-Methyl-3-Chlorophenyl)-Anthranilic Acid => D-glucuronate + H+ + Tolfenamic Acid in the cytosol. N-(2-Methyl-3-Chlorophenyl)-Anthranilic Acid beta-glucuronidase, encoded by 926029.3.4883_56.peg.
- H2O + Troglitazone Glucuronide => D-glucuronate + Troglitazone in the cytosol. Troglitazone Glucuronide beta-glucuronidase, encoded by 926029.3.4883_56.peg.
- 2 H+ [periplasm] + NADH [cytosol] + NADP+ [cytosol] => 2 H+ [cytosol] + NAD+ [cytosol] + NADPH [cytosol]. NAD(P) transhydrogenase, periplasmatic (EC 1.6.1.1), no gene assigned.
- H2O + N-(2-Hydroxymethyl-3-Chlorophenyl)-Anthranilic Acid => D-glucuronate + H+ + Tolfenamic Acid 2 in the cytosol. N-(2-Hydroxymethyl-3-Chlorophenyl)-Anthranilic Acid beta-glucuronidase, encoded by 926029.3.4883_56.peg.
- H2O + N-(2-Hydroxymethyl-3-Chloro-4-Hydroxyphenyl)-Anthranilic Acid => D-glucuronate + H+ + Tolfenamic Acid 2A in the cytosol. N-(2-Hydroxymethyl-3-Chloro-4-Hydroxyphenyl)-Anthranilic Acid beta-glucuronidase, encoded by 926029.3.4883_56.peg.
- H2O + N-(2-Formyl-3-Chlorophenyl) Anthranilic Acid => D-glucuronate + H+ + Tolfenamic Acid 3 in the cytosol. N-(2-Formyl-3-Chlorophenyl) Anthranilic Acid beta-glucuronidase, encoded by 926029.3.4883_56.peg.
- H2O + Tolfenamic Acid M4A => D-glucuronate + H+ + Tolfenamic Acid 1A in the cytosol. Tolfenamic Acid M4A beta-glucuronidase, encoded by 926029.3.4883_56.peg.
- H2O + N-(2-Methyl-3- Chloro-4-Hydroxyphenyl)-Anthranilic Acid => D-glucuronate + H+ + Tolfenamic Acid 1A in the cytosol. N-(2-Methyl-3- Chloro-4-Hydroxyphenyl)-Anthranilic Acid beta-glucuronidase, encoded by 926029.3.4883_56.peg.
- H2O + Tolfenamic Acid M5A => D-glucuronate + Tolfenamic Acid 1B in the cytosol. Tolfenamic Acid M5A beta-glucuronidase, encoded by 926029.3.4883_56.peg.
- H2O + Tolfenamic Acid M5B => D-glucuronate + N-(2-Methyl-3-Chloro-5-Hydroxyphenyl)-Anthranilic Acid in the cytosol. Tolfenamic Acid M5B beta-glucuronidase, encoded by 926029.3.4883_56.peg.
- H2O + N-(2-Methyl-3-Chloro-5-Hydroxyphenyl)-Anthranilic Acid => D-glucuronate + H+ + Tolfenamic Acid 1B in the cytosol. N-(2-Methyl-3-Chloro-5-Hydroxyphenyl)-Anthranilic Acid beta-glucuronidase, encoded by 926029.3.4883_56.peg.
- H2O + N-(2-Carboxy-3-Chlorophenyl)-Anthranilic Acid => D-glucuronate + H+ + Tolfenamic Acid 4 in the cytosol. N-(2-Carboxy-3-Chlorophenyl)-Anthranilic Acid beta-glucuronidase, encoded by 926029.3.4883_56.peg.
- H2O + N-(2-Methyl-3-Chloro-4-Metoxyphenyl)-Anthranilic Acid => D-glucuronate + H+ + Tolfenamic Acid 1X in the cytosol. N-(2-Methyl-3-Chloro-4-Metoxyphenyl)-Anthranilic Acid beta-glucuronidase, encoded by 926029.3.4883_56.peg.
- H2O + Telmisartan Glucuronide => D-glucuronate + H+ + Telmisartan in the cytosol. Telmisartan Glucuronide beta-glucuronidase, encoded by 926029.3.4883_56.peg.
- H2O + Tolcapone N-Acetyl Amino Glucuronide => D-glucuronate + Tolcapone N-Acetyl Amino Metabolite in the cytosol. Tolcapone N-Acetyl Amino Glucuronide beta-glucuronidase, encoded by 926029.3.4883_56.peg.
- H2O + Tolcapone Amine Glucuronide => D-glucuronate + Tolcapone Amine Derivative in the cytosol. Tolcapone Amine Glucuronide beta-glucuronidase, encoded by 926029.3.4883_56.peg.
- H2O + Tolcapone 3-Beta-D-Glucuronide => D-glucuronate + Tolcapone in the cytosol. Tolcapone 3-Beta-D-Glucuronide beta-glucuronidase, encoded by 926029.3.4883_56.peg.
- H2O + Tempol 1-O-Glucuronide And 4-O-Glucoside => D-glucuronate + H+ + Tempol 4-O-Glucoside in the cytosol. Tempol 1-O-Glucuronide And 4-O-Glucoside beta-glucuronidase, encoded by 926029.3.4883_56.peg.
- H2O + Tempol 4-O-Glucuronide => D-glucuronate + H+ + Tempol Hydroxylamine in the cytosol. Tempol 4-O-Glucuronide beta-glucuronidase, encoded by 926029.3.4883_56.peg.
- H2O + thiomethyl-sulphoxide-acetaminophen-glucuronide => D-glucuronate + thiomethyl-sulphoxide-conjugate-acetaminophen in the cytosol. thiomethyl-sulphoxide-acetaminophen-glucuronide beta-glucuronidase, encoded by 926029.3.4883_56.peg.
- 2 S-Adenosyl-L-homocysteine + Eltrombopag M3 (Glucuronide Conjugate) + 4 H+ + 2 NADH => 2 S-Adenosyl-L-methionine + D-glucuronate + 2 NAD+ + Sb-611855 (Intermediate Of M3) in the cytosol. Eltrombopag M3 (Glucuronide Conjugate) beta-glucuronidase, encoded by 926029.3.4883_56.peg.
- S-Adenosyl-L-methionine + glucuronide-conjugate of 3-methoxy-acetaminophen + H2O => 3-methoxy-acetaminophen + S-Adenosyl-L-homocysteine + D-glucuronate + H+ in the cytosol. glucuronide-conjugate of 3-methoxy-acetaminophen beta-glucuronidase, encoded by 926029.3.4883_56.peg.

Genes: 926029.3.4883_56.peg, 926029.3.4709_48.peg, 926029.3.1369.peg